Tyrosine metabolism in Homo sapiens
Subsystem of MDA_MB_435_Zielinski_2017_core (PhysiCelldFBA/dfba_sbml_models), a genome-scale metabolic model of Homo sapiens. It holds 4 reactions and 4 genes.
The model file names no subsystems; reactions are grouped by the subsystem or pathway that their identifiers have in BiGG, VMH, KEGG or MetaCyc, so a group may be only a fragment of its pathway.

- 3-(4-Hydroxyphenyl)pyruvate + O2 => CO2 + Homogentisate in the cytosol. 4-Hydroxyphenylpyruvate:oxygen oxidoreductase (EC 1.13.11.27), encoded by HPD.
- Homogentisate + O2 => 4-Maleylacetoacetate + H+ in the cytosol. Homogentisate:oxygen 1,2-oxidoreductase (decyclizing) (EC 1.13.11.5), encoded by HGD.
- 4-Maleylacetoacetate => 4-Fumarylacetoacetate in the cytosol. maleylacetoacetate isomerase (EC 5.2.1.2), encoded by GSTZ1 or GSTZ1 or GSTZ1.
- 4-Fumarylacetoacetate + H2O => Acetoacetate + Fumarate + H+ in the cytosol. fumarylacetoacetase (EC 3.7.1.2), encoded by FAH.